One subsystem of AGORA2 Lactobacillus reuteri DSM 20016, a genome-scale metabolic model of Lactobacillus reuteri DSM 20016, version 2.01: 3 reactions and 5 genes.
Reactions are grouped by the subsystem they have in other AGORA2 strains.

reaction | equation | compartment | EC | gene rule | PMID
4-Nitrophenyl phosphate phosphohydrolase | 4-nitrophenyl phosphate(2-) + H2O => H+ + phosphate + 4-Hydroxynitrobenzene, p-Nitrophenol | cytoplasm | 3.1.3.1, 3.1.3.2, 3.1.3.41 | FC53_RS01410 or WP_003669324.1 or WP_003669234.1 | -
Acylamide aminohydrolase | Benzamide + H2O => benzoate + Ammonium | cytoplasm | 3.5.1.4 | FC53_RS08625 | -
Dihydrophloroglucinol hydrolase | Dihydrophloroglucinol + H2O <=> 3-Hydroxy-5-oxohexanoate + H+ | cytoplasm | - | FC53_RS05995 | -

Genes: FC53_RS01410, WP_003669324.1, WP_003669234.1, FC53_RS08625, FC53_RS05995

Subsystem: Aminobenzoate degradation